One subsystem of Citrobacter sp. 30_2 (cgj-tang/MAMBO_MCMC_run), a genome-scale metabolic model of Citrobacter sp.: 4 reactions and 2 genes.
The model file names no subsystems; reactions are grouped by the subsystem or pathway that their identifiers have in BiGG, VMH, KEGG or MetaCyc, so a group may be only a fragment of its pathway.

1. fatty-acid--CoA ligase (hexadecanoate), EC 6.2.1.3
   ATP + CoA + Hexadecanoate (n-C16:0) <-> AMP + Palmitoyl-CoA (n-C16:0CoA) + Diphosphate  (cytosol)
   Genes: 0000000.0.peg.1957 [g471] or 0000000.0.peg.232 [g472]

2. fatty-acid--CoA ligase (hexadecenoate), EC 3.1.2.14
   ATP + CoA + Hexadecenoate (n-C16:1) <-> AMP + Hexadecenoyl-CoA (n-C16:1CoA) + Diphosphate  (cytosol)
   Genes: 0000000.0.peg.1957 [g471] or 0000000.0.peg.232 [g472]

3. fatty-acid--CoA ligase (octadecanoate), EC 6.2.1.3
   ATP + CoA + octadecanoate (n-C18:0) <-> AMP + Diphosphate + Stearoyl-CoA (n-C18:0CoA)  (cytosol)
   Genes: 0000000.0.peg.1957 [g471] or 0000000.0.peg.232 [g472]

4. fatty-acid--CoA ligase (octadecenoate), EC 6.2.1.3
   ATP + CoA + octadecenoate (n-C18:1) <-> AMP + Octadecenoyl-CoA (n-C18:1CoA) + Diphosphate  (cytosol)
   Genes: 0000000.0.peg.1957 [g471] or 0000000.0.peg.232 [g472]

Subsystem: Fatty acid activation